Metabolic pathways - Actinoplanes sp. N902-109 (part 5 of 9)
KEGG pathway actn01100
Organism: Actinoplanes sp. N902-109 (Prokaryotes > Bacteria > Actinomycetota > Actinoplanes)
Genes are placed on KEGG's reference pathway by orthology. The organism may not use every step.

## Isoleucine biosynthesis, pyruvate => 2-oxobutanoate (module M00535, partly present)
(3) 2-Methylmaleate <=> D-erythro-3-Methylmalate. 2-Methylmaleate + H2O <=> D-erythro-3-Methylmalate (R03898, EC 4.2.1.35). Catalysed by 3-isopropylmalate/(R)-2-methylmalate dehydratase large subunit: leuC, L083_6937; 3-isopropylmalate/(R)-2-methylmalate dehydratase small subunit: leuD, L083_6936.
(4) D-erythro-3-Methylmalate <=> 2-Oxobutanoate. 2-Oxobutanoate + CO2 + NADH + H+ <=> D-erythro-3-Methylmalate + NAD+ (R00994, EC 1.1.1.85). Catalysed by 3-isopropylmalate dehydrogenase: leuB, L083_6962.

## Keratan sulfate degradation (module M00079, partly present)
(1) Keratan sulfate <=> (Gal)2 (GlcNAc)2 (S)3. Reaction R07805. No gene is listed for this step.
(2) (Gal)2 (GlcNAc)2 (S)3 <=> (Gal)2 (GlcNAc)2 (S)2. Reaction R07806. No gene is listed for this step.
(3) (Gal)2 (GlcNAc)2 (S)2 <=> (Gal)1 (GlcNAc)2 (S)2. Reaction R07807. No gene is listed for this step.
(4) (Gal)1 (GlcNAc)2 (S)2 <=> (Gal)1 (GlcNAc)2 (S)1. G13073 + H2O <=> G13074 + Sulfate (R07808, EC 3.1.6.14). Catalysed by N-acetylglucosamine-6-sulfatase: L083_6331.
(5) (Gal)1 (GlcNAc)2 (S)1 <=> (Gal)1 (GlcNAc)1 (S)1. G13074 + H2O <=> G01391 + N-Acetyl-D-glucosamine (R07809, EC 3.2.1.52). Catalysed by hexosaminidase: L083_1360, L083_2751, L083_4909, nahA (L083_7917).
  Alternative to steps 4-5: (Gal)1 (GlcNAc)2 (S)2 <=> (Gal)1 (GlcNAc)1 (S)1. G13073 + H2O <=> G01391 + N-Acetyl-D-glucosamine 6-sulfate (R07810, EC 3.2.1.52). Catalysed by hexosaminidase: L083_1360, L083_2751, L083_4909, nahA.

## Guanine ribonucleotide degradation, GMP => Urate (module M00959, partly present)
(1) GMP <=> Guanosine. GMP + H2O <=> Guanosine + Orthophosphate (R01227, EC 3.1.3.5). Catalysed by 5'-nucleotidase: L083_1041, L083_1198; 5'-nucleotidase: L083_2250; 5'/3'-nucleotidase: surE.
(2) Guanosine <=> Guanine. Guanosine + Orthophosphate <=> Guanine + alpha-D-Ribose 1-phosphate (R02147, EC 2.4.2.1). Catalysed by purine-nucleoside phosphorylase: deoD.
(3) Guanine <=> Xanthine. Reaction R01676. No gene is listed for this step.
(4) Xanthine <=> Urate. Reaction R02103 (L083_3342, L083_6598, xdhB, L083_6599, L083_3340, L083_6600), as in step 1 of module M00546.

## Thiamine salvage pathway, HMP/HET => TMP (module M00899, partly present)
(1) 5-(2-Hydroxyethyl)-4-methylthiazole <=> 4-Methyl-5-(2-phosphooxyethyl)thiazole. Reaction R04448. No gene is listed for this step.
(2) New starting compound: 4-Amino-5-hydroxymethyl-2-methylpyrimidine <=> 4-Amino-2-methyl-5-(phosphooxymethyl)pyrimidine. ATP + 4-Amino-5-hydroxymethyl-2-methylpyrimidine <=> ADP + 4-Amino-2-methyl-5-(phosphooxymethyl)pyrimidine (R03471, EC 2.7.1.49). Catalysed by hydroxymethylpyrimidine/phosphomethylpyrimidine kinase: thiD.
(3) 4-Amino-2-methyl-5-(phosphooxymethyl)pyrimidine <=> 4-Amino-5-hydroxymethyl-2-methylpyrimidine diphosphate. Reaction R04509 (thiD), as in step 7 of module M00895.
(4) 4-Amino-5-hydroxymethyl-2-methylpyrimidine diphosphate + 4-Methyl-5-(2-phosphooxyethyl)thiazole <=> Thiamin monophosphate. 4-Amino-5-hydroxymethyl-2-methylpyrimidine diphosphate + 4-Methyl-5-(2-phosphooxyethyl)thiazole <=> Diphosphate + Thiamin monophosphate (R03223, EC 2.5.1.3). Catalysed by thiamine-phosphate pyrophosphorylase: L083_0962, thiE2.

## Serine biosynthesis, glycerate-3P => serine (module M00020, partly present)
(1) 3-Phospho-D-glycerate <=> 3-Phosphonooxypyruvate. 3-Phospho-D-glycerate + NAD+ <=> 3-Phosphonooxypyruvate + NADH + H+ (R01513, EC 1.1.1.95). Catalysed by D-3-phosphoglycerate dehydrogenase / 2-oxoglutarate reductase: serA (L083_1408), L083_6964.
(2) 3-Phosphonooxypyruvate <=> O-Phospho-L-serine. O-Phospho-L-serine + 2-Oxoglutarate <=> 3-Phosphonooxypyruvate + L-Glutamate (R04173, EC 2.6.1.52). Catalysed by phosphoserine aminotransferase: L083_0523.
(3) O-Phospho-L-serine <=> L-Serine. Reaction R00582. No gene is listed for this step.

## Neocarzinostatin naphthoate moiety biosynthesis, malonyl-CoA => 2-hydroxy-5-methyl-1-naphthoate => 2-hydroxy-7-methoxy-5-methyl-1-naphthoyl-CoA (module M00830, partly present)
(1) Malonyl-CoA <=> 2-Hydroxy-5-methyl-1-naphthoate. Acetyl-CoA + 5 Malonyl-CoA + 2 NADPH + 2 H+ <=> 2-Hydroxy-5-methyl-1-naphthoate + 6 CoA + 5 CO2 + 3 H2O + 2 NADP+ (R11125, EC 2.3.1.237). Catalysed by neocarzinostatin naphthoate synthase: pks3C (L083_3191).
(2) 2-Hydroxy-5-methyl-1-naphthoate <=> 2,7-Dihydroxy-5-methyl-1-naphthoate. Reaction R10796. No gene is listed for this step.
(3) 2,7-Dihydroxy-5-methyl-1-naphthoate <=> 2-Hydroxy-7-methoxy-5-methyl-1-naphthoate. Reaction R10963. No gene is listed for this step.
(4) 2-Hydroxy-7-methoxy-5-methyl-1-naphthoate <=> 2-Hydroxy-7-methoxy-5-methyl-1-naphthoyl-CoA. ATP + 2-Hydroxy-7-methoxy-5-methyl-1-naphthoate + CoA <=> AMP + Diphosphate + 2-Hydroxy-7-methoxy-5-methyl-1-naphthoyl-CoA (R10771, EC 6.2.1.43). Catalysed by 2-hydroxy-7-methoxy-5-methyl-1-naphthoate---CoA ligase: L083_3190.

## Grixazone biosynthesis, aspartate 4-semialdehyde => grixazone B (module M00905, partly present)
(1) L-Aspartate 4-semialdehyde <=> 2-Amino-4,5-dihydroxy-6-oxo-7-(phosphooxy)heptanoate. 2-Amino-4,5-dihydroxy-6-oxo-7-(phosphooxy)heptanoate <=> Glycerone phosphate + L-Aspartate 4-semialdehyde (R10673, EC 4.1.2.56). Catalysed by 2-amino-4,5-dihydroxy-6-oxo-7-(phosphooxy)heptanoate synthase: L083_5377.
(2) 2-Amino-4,5-dihydroxy-6-oxo-7-(phosphooxy)heptanoate <=> 3-Amino-4-hydroxybenzoate. 2-Amino-4,5-dihydroxy-6-oxo-7-(phosphooxy)heptanoate <=> 3-Amino-4-hydroxybenzoate + Orthophosphate + 2 H2O (R10469, EC 4.1.99.20). Catalysed by 3-amino-4-hydroxybenzoic acid synthase: L083_5378.
(3) 3-Amino-4-hydroxybenzoate <=> Grixazone B. Reaction R10720. No gene is listed for this step.

## Further reactions
  Acetoacetyl-[acp] <=> (3R)-3-Hydroxybutanoyl-[acyl-carrier protein]. (3R)-3-Hydroxybutanoyl-[acyl-carrier protein] + NADP+ <=> Acetoacetyl-[acp] + NADPH + H+ (R04533, EC 1.1.1.100). Catalysed by 3-oxoacyl-[acyl-carrier protein] reductase: L083_0235, L083_0620, fabG (L083_0670), L083_1587, L083_2214, L083_2739, L083_3003, L083_3105, L083_3128, L083_3764, L083_5711, L083_6393, L083_7149, L083_7161, L083_7610.
  Butyryl-[acp] + Malonyl-[acyl-carrier protein] <=> 3-Oxohexanoyl-[acp]. Butyryl-[acp] + Malonyl-[acyl-carrier protein] <=> 3-Oxohexanoyl-[acp] + CO2 + Acyl-carrier protein (R04952, EC 2.3.1.179). Catalysed by 3-oxoacyl-[acyl-carrier-protein] synthase II: L083_1759, L083_2836, L083_2871.
  3-Oxohexanoyl-[acp] <=> (3R)-3-Hydroxyhexanoyl-[acyl-carrier protein]. (3R)-3-Hydroxyhexanoyl-[acyl-carrier protein] + NADP+ <=> 3-Oxohexanoyl-[acp] + NADPH + H+ (R04953, EC 1.1.1.100). Catalysed by 3-oxoacyl-[acyl-carrier protein] reductase: L083_0235, L083_0620, fabG, L083_1587, L083_2214, L083_2739, L083_3003, L083_3105, L083_3128, L083_3764, L083_5711, L083_6393, L083_7149, L083_7161, L083_7610.
  Hexanoyl-[acp] + Malonyl-[acyl-carrier protein] <=> 3-Oxooctanoyl-[acp]. Hexanoyl-[acp] + Malonyl-[acyl-carrier protein] <=> 3-Oxooctanoyl-[acp] + CO2 + Acyl-carrier protein (R04957, EC 2.3.1.179). Catalysed by 3-oxoacyl-[acyl-carrier-protein] synthase II: L083_1759, L083_2836, L083_2871.
  3-Oxooctanoyl-[acp] <=> (3R)-3-Hydroxyoctanoyl-[acyl-carrier protein]. (3R)-3-Hydroxyoctanoyl-[acyl-carrier protein] + NADP+ <=> 3-Oxooctanoyl-[acp] + NADPH + H+ (R04536, EC 1.1.1.100). Catalysed by 3-oxoacyl-[acyl-carrier protein] reductase: L083_0235, L083_0620, fabG, L083_1587, L083_2214, L083_2739, L083_3003, L083_3105, L083_3128, L083_3764, L083_5711, L083_6393, L083_7149, L083_7161, L083_7610.
  Octanoyl-[acp] + Malonyl-[acyl-carrier protein] <=> 3-Oxodecanoyl-[acp]. Octanoyl-[acp] + Malonyl-[acyl-carrier protein] <=> 3-Oxodecanoyl-[acp] + CO2 + Acyl-carrier protein (R04960, EC 2.3.1.179). Catalysed by 3-oxoacyl-[acyl-carrier-protein] synthase II: L083_1759, L083_2836, L083_2871.
  3-Oxodecanoyl-[acp] <=> (3R)-3-Hydroxydecanoyl-[acyl-carrier protein]. (3R)-3-Hydroxydecanoyl-[acyl-carrier protein] + NADP+ <=> 3-Oxodecanoyl-[acp] + NADPH (R04534, EC 1.1.1.100). Catalysed by 3-oxoacyl-[acyl-carrier protein] reductase: L083_0235, L083_0620, fabG, L083_1587, L083_2214, L083_2739, L083_3003, L083_3105, L083_3128, L083_3764, L083_5711, L083_6393, L083_7149, L083_7161, L083_7610.
  Decanoyl-[acp] + Malonyl-[acyl-carrier protein] <=> 3-Oxododecanoyl-[acp]. Decanoyl-[acp] + Malonyl-[acyl-carrier protein] <=> 3-Oxododecanoyl-[acp] + CO2 + Acyl-carrier protein (R04963, EC 2.3.1.179). Catalysed by 3-oxoacyl-[acyl-carrier-protein] synthase II: L083_1759, L083_2836, L083_2871.
  3-Oxododecanoyl-[acp] <=> (3R)-3-Hydroxydodecanoyl-[acyl-carrier protein]. (3R)-3-Hydroxydodecanoyl-[acyl-carrier protein] + NADP+ <=> 3-Oxododecanoyl-[acp] + NADPH + H+ (R04964, EC 1.1.1.100). Catalysed by 3-oxoacyl-[acyl-carrier protein] reductase: L083_0235, L083_0620, fabG, L083_1587, L083_2214, L083_2739, L083_3003, L083_3105, L083_3128, L083_3764, L083_5711, L083_6393, L083_7149, L083_7161, L083_7610.
  Dodecanoyl-[acyl-carrier protein] + Malonyl-[acyl-carrier protein] <=> 3-Oxotetradecanoyl-[acp]. Dodecanoyl-[acyl-carrier protein] + Malonyl-[acyl-carrier protein] <=> 3-Oxotetradecanoyl-[acp] + CO2 + Acyl-carrier protein (R04726, EC 2.3.1.179). Catalysed by 3-oxoacyl-[acyl-carrier-protein] synthase II: L083_1759, L083_2836, L083_2871.
  3-Oxotetradecanoyl-[acp] <=> (3R)-3-Hydroxytetradecanoyl-[acyl-carrier protein]. (3R)-3-Hydroxytetradecanoyl-[acyl-carrier protein] + NADP+ <=> 3-Oxotetradecanoyl-[acp] + NADPH + H+ (R04566, EC 1.1.1.100). Catalysed by 3-oxoacyl-[acyl-carrier protein] reductase: L083_0235, L083_0620, fabG, L083_1587, L083_2214, L083_2739, L083_3003, L083_3105, L083_3128, L083_3764, L083_5711, L083_6393, L083_7149, L083_7161, L083_7610.
  Tetradecanoyl-[acp] + Malonyl-[acyl-carrier protein] <=> 3-Oxohexadecanoyl-[acp]. Tetradecanoyl-[acp] + Malonyl-[acyl-carrier protein] <=> 3-Oxohexadecanoyl-[acp] + CO2 + Acyl-carrier protein (R04968, EC 2.3.1.179). Catalysed by 3-oxoacyl-[acyl-carrier-protein] synthase II: L083_1759, L083_2836, L083_2871.
  3-Oxohexadecanoyl-[acp] <=> (3R)-3-Hydroxypalmitoyl-[acyl-carrier protein]. (3R)-3-Hydroxypalmitoyl-[acyl-carrier protein] + NADP+ <=> 3-Oxohexadecanoyl-[acp] + NADPH + H+ (R04543, EC 1.1.1.100). Catalysed by 3-oxoacyl-[acyl-carrier protein] reductase: L083_0235, L083_0620, fabG, L083_1587, L083_2214, L083_2739, L083_3003, L083_3105, L083_3128, L083_3764, L083_5711, L083_6393, L083_7149, L083_7161, L083_7610.
  3-Oxopropanoate <=> 3-Hydroxypropanoate. 3-Hydroxypropanoate + NADP+ <=> 3-Oxopropanoate + NADPH + H+ (R09289, EC 1.1.1.-). Catalysed by 3-hydroxypropanoate dehydrogenase: L083_2905.
  3-Hydroxypropionyl-CoA <=> Propenoyl-CoA. 3-Hydroxypropionyl-CoA <=> Propenoyl-CoA + H2O (R03045, EC 4.2.1.17). Catalysed by enoyl-CoA hydratase: L083_7012; 3-hydroxyacyl-CoA dehydrogenase / enoyl-CoA hydratase / 3-hydroxybutyryl-CoA epimerase: L083_5519.
  Malonyl-CoA <=> 3,5,7,9,11,13,15-Heptaoxo-hexadecanoyl-[acp]. 8 Malonyl-CoA + Acyl-carrier protein <=> 3,5,7,9,11,13,15-Heptaoxo-hexadecanoyl-[acp] + 8 CO2 + 8 CoA (R09258, EC 2.3.1.-). Catalysed by minimal PKS ketosynthase (KS/KS alpha): L083_3109; minimal PKS chain-length factor (CLF/KS beta): L083_3108.
  3,5,7,9,11,13,15-Heptaoxo-hexadecanoyl-[acp] <=> 7,9,12-Octaketide intermediate 1 (R09259). Catalysed by minimal PKS ketosynthase (KS/KS alpha): L083_3109; minimal PKS chain-length factor (CLF/KS beta): L083_3108.
  7,9,12-Octaketide intermediate 3 <=> Octaketide bicyclic intermediate. 7,9,12-Octaketide intermediate 3 <=> Octaketide bicyclic intermediate + H2O (R09305, EC 4.-.-.-). Catalysed by cyclase: L083_2689.
  Malonamoyl-[acyl-carrier protein] + Malonyl-CoA <=> 18-Carbamoyl-3,5,7,9,11,13,15,17-octaoxooctadecanoyl-[acp]. Malonamoyl-[acyl-carrier protein] + 8 Malonyl-CoA <=> 18-Carbamoyl-3,5,7,9,11,13,15,17-octaoxooctadecanoyl-[acp] + 8 CO2 + 8 CoA (R11516, EC 2.3.1.260). Catalysed by minimal PKS ketosynthase (KS/KS alpha): L083_3109; minimal PKS chain-length factor (CLF/KS beta): L083_3108.
  Malonyl-CoA <=> 3,5,7,9,11,13,15,17,19-Nonaoxo-eicosanoyl-[acp]. 10 Malonyl-CoA + Acyl-carrier protein <=> 3,5,7,9,11,13,15,17,19-Nonaoxo-eicosanoyl-[acp] + 10 CO2 + 10 CoA (R06643, EC 2.3.1.235, 2.3.1.-). Catalysed by minimal PKS ketosynthase (KS/KS alpha): L083_3109; minimal PKS chain-length factor (CLF/KS beta): L083_3108.
  Long-chain trans-2-enoyl-[acyl-carrier protein] => Long-chain acyl-[acyl-carrier protein]. Long-chain acyl-[acyl-carrier protein] + NAD+ <=> Long-chain trans-2-enoyl-[acyl-carrier protein] + NADH + H+ (R13261, EC 1.3.1.118). Catalysed by meromycolic acid enoyl-[acyl-carrier protein] reductase: L083_2247, inhA (L083_2329).
  Very-long-chain trans-2-enoyl-[acyl-carrier protein] => Very-long-chain acyl-[acyl-carrier protein]. Very-long-chain acyl-[acyl-carrier protein] + NAD+ <=> Very-long-chain trans-2-enoyl-[acyl-carrier protein] + NADH + H+ (R13265, EC 1.3.1.118). Catalysed by meromycolic acid enoyl-[acyl-carrier protein] reductase: L083_2247, inhA.
  Ultra-long-chain mono-unsaturated trans-2-enoyl-[acyl-carrier protein] <=> Ultra-long-chain mono-unsaturated acyl-[acyl-carrier protein]. Ultra-long-chain mono-unsaturated acyl-[acyl-carrier protein] + NAD+ <=> Ultra-long-chain mono-unsaturated trans-2-enoyl-[acyl-carrier protein] + NADH + H+ (R13269, EC 1.3.1.118). Catalysed by meromycolic acid enoyl-[acyl-carrier protein] reductase: L083_2247, inhA.
  Ultra-long-chain di-unsaturated trans-2-enoyl-[acyl-carrier protein] <=> Ultra-long-chain di-unsaturated acyl-[acyl-carrier protein]. Ultra-long-chain di-unsaturated acyl-[acyl-carrier protein] + NAD+ <=> Ultra-long-chain di-unsaturated trans-2-enoyl-[acyl-carrier protein] + NADH + H+ (R13273, EC 1.3.1.118). Catalysed by meromycolic acid enoyl-[acyl-carrier protein] reductase: L083_2247, inhA.
  2-Hydroxymuconate <=> gamma-Oxalocrotonate (R03966, EC 5.3.2.6). Catalysed by 4-oxalocrotonate tautomerase: L083_0669, L083_3019.
  Acetaldehyde <=> Acetyl-CoA. Acetaldehyde + CoA + NAD+ <=> Acetyl-CoA + NADH + H+ (R00228, EC 1.2.1.10). Catalysed by acetaldehyde dehydrogenase / alcohol dehydrogenase: L083_3437.
  2-Hydroxy-5-methyl-cis,cis-muconate <=> 2-Oxo-5-methyl-cis-muconate (R05389, EC 5.3.2.6). Catalysed by 4-oxalocrotonate tautomerase: L083_0669, L083_3019.
  OPC8-CoA <=> trans-2-Enoyl-OPC8-CoA. OPC8-CoA + FAD <=> trans-2-Enoyl-OPC8-CoA + FADH2 (R07888, EC 1.3.3.6). Catalysed by acyl-CoA oxidase: L083_3683.
  3-Oxo-OPC8-CoA <=> OPC6-CoA. OPC6-CoA + Acetyl-CoA <=> CoA + 3-Oxo-OPC8-CoA (R07891, EC 2.3.1.16). Catalysed by acetyl-CoA acyltransferase: fadA, L083_8095.
  OPC6-CoA <=> trans-2-Enoyl-OPC6-CoA. OPC6-CoA + FAD <=> trans-2-Enoyl-OPC6-CoA + FADH2 (R07892, EC 1.3.3.6). Catalysed by acyl-CoA oxidase: L083_3683.
  3-Oxo-OPC6-CoA <=> OPC4-CoA. OPC4-CoA + Acetyl-CoA <=> CoA + 3-Oxo-OPC6-CoA (R07895, EC 2.3.1.16). Catalysed by acetyl-CoA acyltransferase: fadA, L083_8095.
  OPC4-CoA <=> trans-2-Enoyl-OPC4-CoA. OPC4-CoA + FAD <=> trans-2-Enoyl-OPC4-CoA + FADH2 (R07896, EC 1.3.3.6). Catalysed by acyl-CoA oxidase: L083_3683.
  3-Oxo-OPC4-CoA <=> (+)-7-Isojasmonic acid CoA. (+)-7-Isojasmonic acid CoA + Acetyl-CoA <=> CoA + 3-Oxo-OPC4-CoA (R07899, EC 2.3.1.16). Catalysed by acetyl-CoA acyltransferase: fadA, L083_8095.
  (2S)-Ethylmalonyl-CoA <=> (2R)-Ethylmalonyl-CoA (R09979, EC 5.1.99.1). Catalysed by methylmalonyl-CoA/ethylmalonyl-CoA epimerase: mceE.
  2-Oxoglutarate <=> L-Glutamate. L-Glutamate + NADP+ + H2O <=> 2-Oxoglutarate + Ammonia + NADPH + H+ (R00248, EC 1.4.1.13). Catalysed by glutamate synthase (NADPH) large chain: gltB (L083_2092); glutamate synthase (NADPH) small chain: gltD (L083_2094).
  L-Glutamate <=> L-threo-3-Methylaspartate. L-threo-3-Methylaspartate <=> L-Glutamate (R00262, EC 5.4.99.1). Catalysed by methylaspartate mutase sigma subunit: L083_4626.
  D-Erythrose 4-phosphate + Glycerone phosphate <=> Sedoheptulose 1,7-bisphosphate. Sedoheptulose 1,7-bisphosphate <=> Glycerone phosphate + D-Erythrose 4-phosphate (R01829, EC 4.1.2.13). Catalysed by fructose-bisphosphate aldolase, class II: fbaA.
  5'-Methylthioadenosine <=> 5-Methylthio-D-ribose. 5'-Methylthioadenosine + H2O <=> Adenine + 5-Methylthio-D-ribose (R01401, EC 3.2.2.9). Catalysed by adenosylhomocysteine nucleosidase: L083_3796.
  5'-Methylthioadenosine <=> S-Methyl-5-thio-D-ribose 1-phosphate. 5'-Methylthioadenosine + Orthophosphate <=> Adenine + S-Methyl-5-thio-D-ribose 1-phosphate (R01402, EC 2.4.2.28). Catalysed by 5'-methylthioadenosine phosphorylase: mtaP (L083_1824), L083_3400.
  S-Methyl-5-thio-D-ribose 1-phosphate <=> S-Methyl-5-thio-D-ribulose 1-phosphate (R04420, EC 5.3.1.23). Catalysed by methylthioribose-1-phosphate isomerase: mtnA (L083_1812).
  Cobalt-sirohydrochlorin <=> Cobalt-factor III. Cobalt-sirohydrochlorin + S-Adenosyl-L-methionine <=> Cobalt-factor III + S-Adenosyl-L-homocysteine (R05808, EC 2.1.1.151). Catalysed by precorrin-2 C20-methyltransferase / precorrin-3B C17-methyltransferase: cobI.
  Cobalt-precorrin 4 <=> Cobalt-precorrin 5A. Cobalt-precorrin 4 + S-Adenosyl-L-methionine <=> Cobalt-precorrin 5A + S-Adenosyl-L-homocysteine (R05810, EC 2.1.1.271). Catalysed by precorrin-4/cobalt-precorrin-4 C11-methyltransferase: cobM.
  Cobalt-precorrin 5A <=> Cobalt-precorrin 5B. Cobalt-precorrin 5A + H2O <=> Cobalt-precorrin 5B + Acetaldehyde (R07772, EC 3.7.1.12). Catalysed by cobalt-precorrin 5A hydrolase: L083_5178.
  Cobalt-precorrin 6 <=> Cobalt-dihydro-precorrin 6. Cobalt-precorrin 6 + NADH + H+ <=> Cobalt-dihydro-precorrin 6 + NAD+ (R05812, EC 1.3.1.106). Catalysed by precorrin-6A/cobalt-precorrin-6A reductase: cobK.
  Cobalt-dihydro-precorrin 6 <=> Cobalt-precorrin 7. Cobalt-dihydro-precorrin 6 + S-Adenosyl-L-methionine <=> Cobalt-precorrin 7 + S-Adenosyl-L-homocysteine + CO2 (R07774, EC 2.1.1.196). Catalysed by precorrin-6B C5,15-methyltransferase / cobalt-precorrin-6B C5,C15-methyltransferase: cobL.
  Cobalt-precorrin 7 <=> Cobalt-precorrin 8. Cobalt-precorrin 7 + S-Adenosyl-L-methionine <=> Cobalt-precorrin 8 + S-Adenosyl-L-homocysteine (R07775, EC 2.1.1.289). Catalysed by precorrin-6B C5,15-methyltransferase / cobalt-precorrin-6B C5,C15-methyltransferase: cobL.
  Cobalt-precorrin 8 <=> Cobyrinate (R05814, EC 5.4.99.60). Catalysed by precorrin-8X/cobalt-precorrin-8 methylmutase: cobH.
  Cobyrinate <=> Cob(II)yrinate a,c diamide. Cobyrinate + 2 L-Glutamine + 2 ATP + 2 H2O <=> Cob(II)yrinate a,c diamide + 2 L-Glutamate + 2 ADP + 2 Orthophosphate (R05815, EC 6.3.5.11). Catalysed by cobyrinic acid a,c-diamide synthase: cobB, L083_5177.
  trans-Anhydromevalonate 5-phosphate <=> Isopentenyl phosphate. trans-Anhydromevalonate 5-phosphate <=> Isopentenyl phosphate + CO2 (R12895, EC 4.1.1.126). Catalysed by flavin prenyltransferase: ubiX.
  Chorismate <=> 2-Amino-2-deoxyisochorismate. 2-Amino-2-deoxyisochorismate + L-Glutamate <=> Chorismate + L-Glutamine (R08956, EC 2.6.1.86). Catalysed by 2-amino-4-deoxychorismate synthase: L083_2374, phzE (L083_5379).
  (5S,6S)-6-Amino-5-hydroxycyclohexa-1,3-diene-1-carboxylate <=> (1R,6S)-6-Amino-5-oxocyclohex-2-ene-1-carboxylate (R09707, EC 5.3.3.17). Catalysed by trans-2,3-dihydro-3-hydroxyanthranilate isomerase: L083_7616.
  Dolichyl phosphate D-mannose + [Protein]-L-serine <=> (Man)1 (Ser/Thr)1. Dolichyl phosphate D-mannose + [Protein]-L-serine <=> Dolichyl phosphate + G13027 (R07620, EC 2.4.1.109). Catalysed by dolichyl-phosphate-mannose-protein mannosyltransferase: L083_5512, L083_7574.
  5-Aminopentanoate <=> 5-Oxopentanoate. 5-Aminopentanoate + 2-Oxoglutarate <=> 5-Oxopentanoate + L-Glutamate (R02274, EC 2.6.1.48). Catalysed by 4-aminobutyrate aminotransferase / (S)-3-amino-2-methylpropionate transaminase / 5-aminovalerate transaminase: gabT.
  5-Oxopentanoate <=> Glutarate. 5-Oxopentanoate + NAD+ + H2O <=> Glutarate + NADH + H+ (R02401, EC 1.2.1.20). Catalysed by succinate-semialdehyde dehydrogenase / glutarate-semialdehyde dehydrogenase: gabD1, L083_7144.
  Glutaryl-CoA <=> Crotonoyl-CoA. Glutaryl-CoA + Electron-transferring flavoprotein <=> Crotonoyl-CoA + Reduced electron-transferring flavoprotein + CO2 (R02488, EC 1.3.8.6). Catalysed by glutaryl-CoA dehydrogenase: L083_0530, L083_5270, L083_5709.
  (1R,6R)-6-Hydroxy-2-succinylcyclohexa-2,4-diene-1-carboxylate <=> 2-Succinylbenzoate. 2-Succinylbenzoate + H2O <=> (1R,6R)-6-Hydroxy-2-succinylcyclohexa-2,4-diene-1-carboxylate (R04031, EC 4.2.1.113). Catalysed by o-succinylbenzoate synthase: menC (L083_3326), L083_4361.
  L-Lysine <=> D-Lysine (R00460, EC 5.1.1.10). Catalysed by amino-acid racemase: L083_6299.
  L-2-Aminoadipate <=> 2-Oxoadipate. L-2-Aminoadipate + 2-Oxoglutarate <=> 2-Oxoadipate + L-Glutamate (R01939, EC 2.6.1.39). Catalysed by 2-aminoadipate transaminase: L083_8089, L083_8200.
  D-Glycerate <=> 2-Phospho-D-glycerate. D-Glycerate + ATP <=> 2-Phospho-D-glycerate + ADP (R08572, EC 2.7.1.165). Catalysed by glycerate 2-kinase: glxK (L083_1884).
  2-Phosphoglycolate <=> Glycolate. 2-Phosphoglycolate + H2O <=> Glycolate + Orthophosphate (R01334, EC 3.1.3.18). Catalysed by phosphoglycolate phosphatase: L083_0508, L083_1608.
  Glycolate + Oxygen <=> Glyoxylate + Hydrogen peroxide (R00475, EC 1.1.3.15). Catalysed by glycolate dehydrogenase FAD-linked subunit: glcD (L083_0178), L083_4435; glycolate dehydrogenase FAD-binding subunit: glcE (L083_0297), L083_4436; glycolate dehydrogenase iron-sulfur subunit: glcF (L083_4437).
  Glyoxylate + L-Glutamate <=> 2-Oxoglutarate + Glycine. Glycine + 2-Oxoglutarate <=> Glyoxylate + L-Glutamate (R00372, EC 2.6.1.-). Catalysed by 2-aminoadipate transaminase: L083_8089, L083_8200.
  Glyoxylate <=> Glycine. L-Alanine + Glyoxylate <=> Pyruvate + Glycine (R00369, EC 2.6.1.-). Catalysed by 2-aminoadipate transaminase: L083_8089, L083_8200.
  Malonyl-[acp] methyl ester <=> 3-Ketoglutaryl-[acp] methyl ester. Malonyl-[acp] methyl ester + Malonyl-[acyl-carrier protein] <=> 3-Ketoglutaryl-[acp] methyl ester + CO2 + Acyl-carrier protein (R10115, EC 2.3.1.179). Catalysed by 3-oxoacyl-[acyl-carrier-protein] synthase II: L083_1759, L083_2836, L083_2871.
  3-Ketoglutaryl-[acp] methyl ester <=> 3-Hydroxyglutaryl-[acp] methyl ester. 3-Ketoglutaryl-[acp] methyl ester + NADPH + H+ <=> 3-Hydroxyglutaryl-[acp] methyl ester + NADP+ (R10116, EC 1.1.1.100). Catalysed by 3-oxoacyl-[acyl-carrier protein] reductase: L083_0235, L083_0620, fabG, L083_1587, L083_2214, L083_2739, L083_3003, L083_3105, L083_3128, L083_3764, L083_5711, L083_6393, L083_7149, L083_7161, L083_7610.
  Glutaryl-[acp] methyl ester <=> 3-Ketopimeloyl-[acp] methyl ester. Glutaryl-[acp] methyl ester + Malonyl-[acyl-carrier protein] <=> 3-Ketopimeloyl-[acp] methyl ester + CO2 + Acyl-carrier protein (R10119, EC 2.3.1.179). Catalysed by 3-oxoacyl-[acyl-carrier-protein] synthase II: L083_1759, L083_2836, L083_2871.
  3-Ketopimeloyl-[acp] methyl ester <=> 3-Hydroxypimeloyl-[acp] methyl ester. 3-Ketopimeloyl-[acp] methyl ester + NADPH + H+ <=> 3-Hydroxypimeloyl-[acp] methyl ester + NADP+ (R10120, EC 1.1.1.100). Catalysed by 3-oxoacyl-[acyl-carrier protein] reductase: L083_0235, L083_0620, fabG, L083_1587, L083_2214, L083_2739, L083_3003, L083_3105, L083_3128, L083_3764, L083_5711, L083_6393, L083_7149, L083_7161, L083_7610.
  Demethylmenaquinol <=> Menaquinol. Demethylmenaquinol + S-Adenosyl-L-methionine <=> Menaquinol + S-Adenosyl-L-homocysteine (R09736, EC 2.1.1.163). Catalysed by demethylmenaquinone methyltransferase / 2-methoxy-6-polyprenyl-1,4-benzoquinol methylase: ubiE.
  UDP-glucose <=> UDP-glucuronate. UDP-glucose + H2O + 2 NAD+ <=> UDP-glucuronate + 2 NADH + 2 H+ (R00286, EC 1.1.1.22). Catalysed by UDPglucose 6-dehydrogenase: L083_1139, udgA (L083_5251), ugd (L083_5498), L083_7340.
  Xylitol <=> D-Xylulose. Xylitol + NAD+ <=> D-Xylulose + NADH + H+ (R01896, EC 1.1.1.14). Catalysed by L-iditol 2-dehydrogenase: L083_6589.
  D-Xylulose <=> D-Xylulose 5-phosphate. ATP + D-Xylulose <=> ADP + D-Xylulose 5-phosphate (R01639, EC 2.7.1.17). Catalysed by xylulokinase: xylB (L083_1381).
  trans-Cinnamate <=> cis-3-(3-Carboxyethenyl)-3,5-cyclohexadiene-1,2-diol. trans-Cinnamate + Oxygen + NADH + H+ <=> cis-3-(3-Carboxyethenyl)-3,5-cyclohexadiene-1,2-diol + NAD+ (R06783, EC 1.14.12.19). Catalysed by 3-phenylpropionate/trans-cinnamate dioxygenase ferredoxin component: L083_2177.
  2-Hydroxy-6-ketononatrienedioate <=> 2-Hydroxy-2,4-pentadienoate. 2-Hydroxy-6-ketononatrienedioate + H2O <=> 2-Hydroxy-2,4-pentadienoate + Fumarate (R06789, EC 3.7.1.14). Catalysed by 2-hydroxy-6-oxonona-2,4-dienedioate hydrolase: L083_2706.
  (GlcA)1 (GlcNAc)1 (S)1 <=> (GlcA)1 (GlcNAc)1. G09660 + H2O <=> G02632 + Sulfate (R07819, EC 3.1.6.14). Catalysed by N-acetylglucosamine-6-sulfatase: L083_6331.
  3,4-Dihydroxy-L-phenylalanine <=> 4,5-seco-Dopa. 3,4-Dihydroxy-L-phenylalanine + Oxygen <=> 4,5-seco-Dopa (R08836, EC 1.13.11.-). Catalysed by 4,5-DOPA dioxygenase extradiol: L083_4766.
  L-Galactose <=> L-Galactono-1,4-lactone. L-Galactose + NAD+ <=> L-Galactono-1,4-lactone + NADH + H+ (R07675, EC 1.1.1.122). Catalysed by D-threo-aldose 1-dehydrogenase: L083_5672.
  Isopenicillin N <=> Penicillin N (R04147, EC 5.1.1.17). Catalysed by isopenicillin-N epimerase: cefD (L083_6863).
  Oxaloacetate <=> L-Aspartate. L-Aspartate + 2-Oxoglutarate <=> Oxaloacetate + L-Glutamate (R00355, EC 2.6.1.1). Catalysed by aspartate aminotransferase: L083_2740.
  Pyruvate <=> L-Alanine. L-Alanine + 2-Oxoglutarate <=> Pyruvate + L-Glutamate (R00258, EC 2.6.1.2). Catalysed by alanine-synthesizing transaminase: aat3 (L083_2385).
  (6Z,9Z,12Z,15Z,18Z,21Z)-Tetracosahexaenoyl-CoA => (2E,6Z,9Z,12Z,15Z,18Z,21Z)-Tetracosaheptaenoyl-CoA. (6Z,9Z,12Z,15Z,18Z,21Z)-Tetracosahexaenoyl-CoA + Oxygen <=> (2E,6Z,9Z,12Z,15Z,18Z,21Z)-Tetracosaheptaenoyl-CoA + Hydrogen peroxide (R07934, EC 1.3.3.6). Catalysed by acyl-CoA oxidase: L083_3683.
  (6Z,9Z,12Z,15Z,18Z)-Tetracosapentaenoyl-CoA => (2E,6Z,9Z,12Z,15Z,18Z)-Tetracosahexaenoyl-CoA. (6Z,9Z,12Z,15Z,18Z)-Tetracosapentaenoyl-CoA + Oxygen <=> (2E,6Z,9Z,12Z,15Z,18Z)-Tetracosahexaenoyl-CoA + Hydrogen peroxide (R07950, EC 1.3.3.6). Catalysed by acyl-CoA oxidase: L083_3683.
  Anthraniloyl-CoA <=> 2-Methylquinolin-4-ol. Anthraniloyl-CoA + 2 Malonyl-CoA <=> 2-Methylquinolin-4-ol + 3 CO2 + 3 CoA (R12049, EC 2.3.1.-). Catalysed by acyl carrier protein: L083_0233, L083_1760, L083_2324, L083_2867, L083_7554.
  Indoleglycerol phosphate <=> Indole. Indoleglycerol phosphate <=> Indole + D-Glyceraldehyde 3-phosphate (R02340, EC 4.2.1.20). Catalysed by tryptophan synthase alpha chain: trpA, L083_4576; tryptophan synthase beta chain: trpB, L083_4577.
  Acetate <=> Acetyl-CoA. ATP + Acetate + CoA <=> AMP + Diphosphate + Acetyl-CoA (R00235, EC 6.2.1.1). Catalysed by acetyl-CoA synthetase: prpE (L083_0447), L083_6574.
  L-Gulonate <=> L-Gulono-1,4-lactone. L-Gulono-1,4-lactone + H2O <=> L-Gulonate (R02933, EC 3.1.1.17). Catalysed by gluconolactonase: L083_3178.
  5,10-Methylenetetrahydrofolate <=> 5-Methyltetrahydrofolate. 5-Methyltetrahydrofolate + NAD+ <=> 5,10-Methylenetetrahydrofolate + NADH + H+ (R07168, EC 1.5.1.54). Catalysed by methylenetetrahydrofolate reductase (NADH): L083_1958, L083_3030, L083_7140.
  2-Oxo-3-hydroxy-4-phosphobutanoate <=> O-Phospho-4-hydroxy-L-threonine. O-Phospho-4-hydroxy-L-threonine + 2-Oxoglutarate <=> 2-Oxo-3-hydroxy-4-phosphobutanoate + L-Glutamate (R05085, EC 2.6.1.52). Catalysed by phosphoserine aminotransferase: L083_0523.
  Pyridoxine phosphate <=> Pyridoxal phosphate. Pyridoxine phosphate + Oxygen <=> Hydrogen peroxide + Pyridoxal phosphate (R00278, EC 1.4.3.5). Catalysed by pyridoxamine 5'-phosphate oxidase: pdxH (L083_0525).
  L-4-Hydroxyphenylglycine + L-Arginine + L-Serine <=> Nocardicin G. 5 ATP + 3 L-4-Hydroxyphenylglycine + L-Arginine + L-Serine + H2O <=> 5 AMP + 5 Diphosphate + Nocardicin G + L-4-Hydroxyphenylglycyl-L-arginine (R10880). Catalysed by MbtH protein: L083_1565, L083_5572, L083_5720.
  O-Phospho-L-serine <=> N-[(2S)-2-Amino-2-carboxyethyl]-L-glutamate. O-Phospho-L-serine + L-Glutamate <=> N-[(2S)-2-Amino-2-carboxyethyl]-L-glutamate + Orthophosphate (R11705, EC 2.5.1.140). Catalysed by N-(2-amino-2-carboxyethyl)-L-glutamate synthase: L083_2990.
  2-[(L-Alanin-3-ylcarbamoyl)methyl]-2-hydroxybutanedioate <=> 2-[(2-Aminoethylcarbamoyl)methyl]-2-hydroxybutanedioate. 2-[(L-Alanin-3-ylcarbamoyl)methyl]-2-hydroxybutanedioate <=> 2-[(2-Aminoethylcarbamoyl)methyl]-2-hydroxybutanedioate + CO2 (R12309, EC 4.1.1.117). Catalysed by 2-[(L-alanin-3-ylcarbamoyl)methyl]-2-hydroxybutanedioate decarboxylase: lysA (L083_3996).
  Cadaverine <=> 5-Aminopentanal. Cadaverine + 2-Oxoglutarate <=> 5-Aminopentanal + L-Glutamate (R12214, EC 2.6.1.82). Catalysed by putrescine aminotransferase: L083_2318.
  Thiamin monophosphate <=> Thiamine. Thiamin monophosphate + H2O <=> Thiamine + Orthophosphate (R02135, EC 3.1.3.1, 3.1.3.100). Catalysed by alkaline phosphatase: L083_3524, L083_6465; ribosome biogenesis GTPase / thiamine phosphate phosphatase: engC (L083_2135), L083_7228.
  17alpha-Hydroxyprogesterone <=> 5alpha-Pregnan-17alpha-ol-3,20-dione. 5alpha-Pregnan-17alpha-ol-3,20-dione + NADP+ <=> 17alpha-Hydroxyprogesterone + NADPH + H+ (R13215, EC 1.3.1.22). Catalysed by 3-oxo-5-alpha-steroid 4-dehydrogenase 1: L083_3086.
  UDP-N-acetyl-alpha-D-glucosamine <=> UDP-2-acetamido-2,6-dideoxy-beta-L-arabino-hexos-4-ulose. UDP-N-acetyl-alpha-D-glucosamine <=> UDP-2-acetamido-2,6-dideoxy-beta-L-arabino-hexos-4-ulose + H2O (R09697, EC 4.2.1.115). Catalysed by UDP-N-acetylglucosamine 4,6-dehydratase: L083_0617.
  2-trans,6-trans-Farnesal <=> Farnesoic acid. 2-trans,6-trans-Farnesal + NAD+ + H2O <=> Farnesoic acid + NADH + H+ (R08146, EC 1.2.1.3). Catalysed by aldehyde dehydrogenase (NAD+): L083_7403, L083_7506.
  7,8-Diaminononanoate <=> Dethiobiotin. ATP + 7,8-Diaminononanoate + CO2 <=> ADP + Orthophosphate + Dethiobiotin (R03182, EC 6.3.3.3). Catalysed by dethiobiotin synthetase: bioD (L083_6632).
  L-Threonine <=> 2-Oxobutanoate. L-Threonine <=> 2-Oxobutanoate + Ammonia (R00996, EC 4.3.1.19). Catalysed by threonine dehydratase: L083_1127, tdcB, L083_2558.
